698958.3 (emmamglass/Gardnerella_Pangenome): Fatty acid elongation
Organism: Gardnerella pickettii 00703Bmash
3 reactions and 2 genes.
The model file names no subsystems; reactions are grouped by the subsystem or pathway that their identifiers have in BiGG, VMH, KEGG or MetaCyc, so a group may be only a fragment of its pathway.
The model names genes by KEGG entries, such as gvh:HMPREF9231_0432. These are probably homologs, not this organism's own genes.

- Butyryl-CoA + Acetyl-CoA ⇌ 3-Oxohexanoyl-CoA + CoA in the cytosol. Acetyl-Coa C-Acyltransferase, Putative / 3-Ketoacyl-Coa Thiolase, Putative (EC 2.3.1.16, 2.3.1.9), encoded by gvh:HMPREF9231_0432.
- Long-chain acyl-CoA + H2O ⇌ Higher fatty acid + CoA + 2 H+ in the cytosol. long-chain fatty-acyl-CoA hydrolase (EC 3.1.2.2), encoded by sper:EW093_07135.
- H2O + Palmitoyl-CoA → CoA + H+ + Palmitate in the cytosol. Palmitoyl-Coa Deacylase (EC 3.1.2.2, 3.1.2.22), encoded by sper:EW093_07135.